Pathway: Microbial metabolism in diverse environments - Streptomyces vinaceus (part 2 of 2)
KEGG pathway svn01120
Organism: Streptomyces vinaceus (Prokaryotes > Bacteria > Actinomycetota > Streptomyces)
Derived from the reference map by orthology, which does not show that the pathway is active here.

## Further reactions
  Porphobilinogen <=> Hydroxymethylbilane. 4 Porphobilinogen + H2O <=> Hydroxymethylbilane + 4 Ammonia (R00084, EC 2.5.1.61). Catalysed by hydroxymethylbilane synthase: CP980_15005.
  Hydroxymethylbilane <=> Uroporphyrinogen III. Hydroxymethylbilane <=> Uroporphyrinogen III + H2O (R03165, EC 4.2.1.75). Catalysed by uroporphyrinogen-III synthase: CP980_20830; uroporphyrinogen III methyltransferase / synthase: CP980_15000.
  Uroporphyrinogen III <=> Precorrin 2. 2 S-Adenosyl-L-methionine + Uroporphyrinogen III <=> 2 S-Adenosyl-L-homocysteine + Precorrin 2 (R03194, EC 2.1.1.107). Catalysed by uroporphyrin-III C-methyltransferase / precorrin-2 dehydrogenase / sirohydrochlorin ferrochelatase: cobA (CP980_26960); uroporphyrinogen III methyltransferase / synthase: CP980_15000.
  Precorrin 2 <=> Sirohydrochlorin. Precorrin 2 + NAD+ <=> Sirohydrochlorin + NADH + H+ (R03947, EC 1.3.1.76). Catalysed by uroporphyrin-III C-methyltransferase / precorrin-2 dehydrogenase / sirohydrochlorin ferrochelatase: cobA.
  Isocitrate <=> Glyoxylate. Isocitrate <=> Succinate + Glyoxylate (R00479, EC 4.1.3.1). Catalysed by isocitrate/methylisocitrate lyase: aceA (CP980_32585).
  3-Phospho-D-glycerate <=> 3-Phosphonooxypyruvate. 3-Phospho-D-glycerate + NAD+ <=> 3-Phosphonooxypyruvate + NADH + H+ (R01513, EC 1.1.1.95). Catalysed by D-3-phosphoglycerate dehydrogenase / 2-oxoglutarate reductase: CP980_09905.
  D-Fructose 6-phosphate <=> D-Fructose 1,6-bisphosphate. Diphosphate + D-Fructose 6-phosphate <=> Orthophosphate + D-Fructose 1,6-bisphosphate (R00764, EC 2.7.1.90). Catalysed by ATP-dependent phosphofructokinase / diphosphate-dependent phosphofructokinase: CP980_10390, CP980_24240, CP980_28675.
  D-Ribose 5-phosphate <=> 5-Phospho-alpha-D-ribose 1-diphosphate. ATP + D-Ribose 5-phosphate <=> AMP + 5-Phospho-alpha-D-ribose 1-diphosphate (R01049, EC 2.7.6.1). Catalysed by ribose-phosphate pyrophosphokinase: CP980_20130.
  L-Serine <=> O-Acetyl-L-serine. L-Serine + Acetyl-CoA <=> O-Acetyl-L-serine + CoA (R00586, EC 2.3.1.30). Catalysed by serine O-acetyltransferase: CP980_14965, CP980_17920.
  Hydrogen sulfide + O-Acetyl-L-serine <=> Acetate + L-Cysteine. O-Acetyl-L-serine + Hydrogen sulfide <=> L-Cysteine + Acetate (R00897, EC 2.5.1.47). Catalysed by cysteine synthase: CP980_14950, CP980_28900, CP980_29410.
  L-Serine <=> 5,10-Methylenetetrahydromethanopterin. L-Serine + 5,6,7,8-Tetrahydromethanopterin <=> 5,10-Methylenetetrahydromethanopterin + Glycine + H2O (R09099, EC 2.1.2.1). Catalysed by glycine hydroxymethyltransferase: CP980_10130, CP980_10685, CP980_13240.
  2-Phospho-D-glycerate <=> 3-Phospho-D-glycerate (R01518, EC 5.4.2.11). Catalysed by 2,3-bisphosphoglycerate-dependent phosphoglycerate mutase: CP980_18445.
  alpha-D-Glucose 6-phosphate <=> beta-D-Fructose 6-phosphate (R02740, EC 5.3.1.9). Catalysed by glucose-6-phosphate isomerase: CP980_25270.
  Homogentisate <=> 4-Maleylacetoacetate. Homogentisate + Oxygen <=> 4-Maleylacetoacetate (R02519, EC 1.13.11.5). Catalysed by homogentisate 1,2-dioxygenase: CP980_26190.
  2,5-Dihydroxybenzoate <=> Maleylpyruvate. 2,5-Dihydroxybenzoate + Oxygen <=> Maleylpyruvate (R02656, EC 1.13.11.4). Catalysed by gentisate 1,2-dioxygenase: CP980_30485.
  Maleylpyruvate <=> 3-Fumarylpyruvate (R03868, EC 5.2.1.4). Catalysed by maleylpyruvate isomerase: CP980_25175.
  4-Hydroxybenzoate <=> Phenol. 4-Hydroxybenzoate <=> Phenol + CO2 (R01238, EC 4.1.1.61). Catalysed by flavin prenyltransferase: CP980_14575.
  Formate <=> CO2. Formate + NAD+ <=> H+ + CO2 + NADH (R00519, EC 1.17.1.9). Catalysed by formate dehydrogenase subunit gamma: CP980_28765.
  3-Hydroxybenzoate <=> 2,5-Dihydroxybenzoate. 3-Hydroxybenzoate + Oxygen + NADH + H+ <=> 2,5-Dihydroxybenzoate + NAD+ + H2O (R02589, EC 1.14.13.24). Catalysed by 3-hydroxybenzoate 6-monooxygenase: CP980_04345.
  S-(Hydroxymethyl)glutathione <=> S-Formylglutathione. S-(Hydroxymethyl)glutathione + NAD+ <=> S-Formylglutathione + NADH + H+ (R06983, EC 1.1.1.284). Catalysed by S-(hydroxymethyl)glutathione dehydrogenase / alcohol dehydrogenase: CP980_23395, CP980_26230.
  3-Hydroxybenzaldehyde <=> 3-Hydroxybenzoate. 3-Hydroxybenzaldehyde + NAD+ + H2O <=> 3-Hydroxybenzoate + NADH + H+ (R07667, EC 1.2.1.28). Catalysed by benzaldehyde dehydrogenase (NAD): CP980_05010.
  4-Hydroxybenzaldehyde <=> 4-Hydroxybenzoate. 4-Hydroxybenzaldehyde + NAD+ + H2O <=> 4-Hydroxybenzoate + NADH + H+ (R01293, EC 1.2.1.28). Catalysed by benzaldehyde dehydrogenase (NAD): CP980_05010.
  D-Gluconic acid <=> 6-Phospho-D-gluconate. ATP + D-Gluconic acid <=> ADP + 6-Phospho-D-gluconate (R01737, EC 2.7.1.12). Catalysed by gluconokinase: CP980_03705.
  L-Aspartate 4-semialdehyde <=> (2S,4S)-4-Hydroxy-2,3,4,5-tetrahydrodipicolinate. L-Aspartate 4-semialdehyde + Pyruvate <=> (2S,4S)-4-Hydroxy-2,3,4,5-tetrahydrodipicolinate + H2O (R10147, EC 4.3.3.7). Catalysed by 4-hydroxy-tetrahydrodipicolinate synthase: CP980_04105, dapA (CP980_08910).
  L-2,4-Diaminobutanoate <=> 1,3-Diaminopropane. L-2,4-Diaminobutanoate <=> 1,3-Diaminopropane + CO2 (R07650, EC 4.1.1.86). Catalysed by L-2,4-diaminobutyrate decarboxylase: CP980_24910.
  3-Hydroxypimeloyl-CoA <=> 3-Oxopimeloyl-CoA. 3-Hydroxypimeloyl-CoA + NAD+ <=> 3-Oxopimeloyl-CoA + NADH + H+ (R05305, EC 1.1.1.35). Catalysed by 3-hydroxyacyl-CoA dehydrogenase / enoyl-CoA hydratase / 3-hydroxybutyryl-CoA epimerase: CP980_06025.
  3-Oxopimeloyl-CoA <=> Glutaryl-CoA. 3-Oxopimeloyl-CoA + CoA <=> Glutaryl-CoA + Acetyl-CoA (R05586, EC 2.3.1.16). Catalysed by acetyl-CoA acyltransferase: CP980_23220, CP980_24830, CP980_07670, CP980_23360.
  Xanthine <=> Urate. Xanthine + NAD+ + H2O <=> Urate + NADH + H+ (R02103, EC 1.17.1.4). Catalysed by xanthine dehydrogenase YagS FAD-binding subunit: CP980_02970, CP980_32695; xanthine dehydrogenase small subunit: CP980_32905; xanthine dehydrogenase large subunit: xdhB (CP980_32900); xanthine dehydrogenase YagT iron-sulfur-binding subunit: CP980_02980, CP980_32690.
  Urate <=> 5-Hydroxyisourate. Urate + Oxygen + H2O <=> 5-Hydroxyisourate + Hydrogen peroxide (R02106, EC 1.7.3.3). Catalysed by urate oxidase: pucL (CP980_06850), pucL (CP980_16355).
  5-Hydroxyisourate <=> 5-Hydroxy-2-oxo-4-ureido-2,5-dihydro-1H-imidazole-5-carboxylate. 5-Hydroxyisourate + H2O <=> 5-Hydroxy-2-oxo-4-ureido-2,5-dihydro-1H-imidazole-5-carboxylate (R06601, EC 3.5.2.17). Catalysed by 5-hydroxyisourate hydrolase: uraH (CP980_06855).
  5-Hydroxy-2-oxo-4-ureido-2,5-dihydro-1H-imidazole-5-carboxylate <=> (S)-Allantoin. 5-Hydroxy-2-oxo-4-ureido-2,5-dihydro-1H-imidazole-5-carboxylate <=> (S)-Allantoin + CO2 (R06604, EC 4.1.1.97). Catalysed by 2-oxo-4-hydroxy-4-carboxy-5-ureidoimidazoline decarboxylase: uraD (CP980_06860), CP980_13145.
  (S)-Allantoin <=> Allantoate. (S)-Allantoin + H2O <=> Allantoate (R02425, EC 3.5.2.5). Catalysed by allantoinase: allB (CP980_06775); allantoinase: puuE (CP980_00285).
  Allantoate <=> (S)-Ureidoglycolate + Urea. Allantoate + H2O <=> (S)-Ureidoglycolate + Urea (R02422, EC 3.5.3.4). Catalysed by allantoicase: alc (CP980_06770).
  Urea <=> HCO3- + Ammonia. Urea + 2 H2O <=> HCO3- + 2 Ammonia (R13420, EC 3.5.1.5). Catalysed by urease subunit alpha: CP980_09815, CP980_28640, CP980_29810; urease subunit beta: CP980_28635; urease subunit gamma: CP980_28630; urease subunit gamma/beta: ureA (CP980_09820), ureA (CP980_29815).
  Ammonia <=> L-Glutamine. ATP + L-Glutamate + Ammonia <=> ADP + Orthophosphate + L-Glutamine (R00253, EC 6.3.1.2). Catalysed by glutamine synthetase: CP980_23630, CP980_23815, glnA (CP980_23895), CP980_26670.
  1,3,7-Trimethyluric acid <=> 3,6,8-Trimethylallantoin. 1,3,7-Trimethyluric acid + Oxygen + 2 H2O <=> 3,6,8-Trimethylallantoin + CO2 + Hydrogen peroxide (R07981, EC 1.7.3.3). Catalysed by urate oxidase: pucL.
  Acrylic acid <=> Acrylamide. Acrylic acid + Ammonia <=> Acrylamide + H2O (R05551, EC 3.5.1.4). Catalysed by amidase: CP980_00795, CP980_05035.
  O-Succinyl-L-homoserine + Hydrogen sulfide <=> L-Homocysteine + Succinate (R01288, EC 2.5.1.48). Catalysed by cystathionine gamma-synthase: CP980_12750.
  Anthranilate <=> Anthraniloyl-CoA. ATP + Anthranilate + CoA <=> AMP + Diphosphate + Anthraniloyl-CoA (R00982, EC 6.2.1.32). Catalysed by 2-aminobenzoate-CoA ligase: CP980_07910.
  Anthraniloyl-CoA <=> 2-Amino-5-oxocyclohex-1-enecarbonyl-CoA. Anthraniloyl-CoA + Oxygen + 2 NADH + 2 H+ <=> 2-Amino-5-oxocyclohex-1-enecarbonyl-CoA + H2O + 2 NAD+ (R03998, EC 1.14.13.40). Catalysed by anthraniloyl-CoA monooxygenase: CP980_07920, CP980_30475.
  Anthraniloyl-CoA <=> 2-Amino-5-oxocyclohex-1-enecarbonyl-CoA. Anthraniloyl-CoA + Oxygen + 2 NADPH + 2 H+ <=> 2-Amino-5-oxocyclohex-1-enecarbonyl-CoA + H2O + 2 NADP+ (R03999, EC 1.14.13.40). Catalysed by anthraniloyl-CoA monooxygenase: CP980_07920, CP980_30475.
  Thiosulfate <=> Sulfite. Thiosulfate + Cyanide ion <=> Sulfite + Thiocyanate (R01931, EC 2.8.1.1). Catalysed by thiosulfate/3-mercaptopyruvate sulfurtransferase: CP980_08340, CP980_11175, CP980_18325.
  Parapyruvate <=> Pyruvate. Parapyruvate <=> 2 Pyruvate (R00008, EC 4.1.3.17). Catalysed by 4-hydroxy-4-methyl-2-oxoglutarate aldolase: CP980_30620.
  D-Glucose 1-phosphate <=> UDP-glucose. UTP + D-Glucose 1-phosphate <=> Diphosphate + UDP-glucose (R00289, EC 2.7.7.9). Catalysed by UTP--glucose-1-phosphate uridylyltransferase: galU (CP980_19890).
  UDP-glucose <=> UDP-glucuronate. UDP-glucose + H2O + 2 NAD+ <=> UDP-glucuronate + 2 NADH + 2 H+ (R00286, EC 1.1.1.22). Catalysed by UDPglucose 6-dehydrogenase: CP980_09365, CP980_20450.
  4-Carboxy-4-hydroxy-2-oxoadipate <=> Pyruvate + Oxaloacetate. 4-Carboxy-4-hydroxy-2-oxoadipate <=> Oxaloacetate + Pyruvate (R00350, EC 4.1.3.17). Catalysed by 4-hydroxy-4-methyl-2-oxoglutarate aldolase: CP980_30620.
  O-Phospho-L-serine <=> L-Serine. O-Phospho-L-serine + H2O <=> L-Serine + Orthophosphate (R00582, EC 3.1.3.3). Catalysed by phosphoserine phosphatase: CP980_17120, serB (CP980_25745).
  Ethanol <=> Acetaldehyde. Ethanol + NADP+ <=> Acetaldehyde + NADPH + H+ (R00746, EC 1.1.1.2). Catalysed by alcohol dehydrogenase (NADP+): CP980_03040, CP980_12795.
  Ethanol <=> Acetaldehyde. Ethanol + NAD+ <=> Acetaldehyde + NADH + H+ (R00754, EC 1.1.1.1). Catalysed by alcohol dehydrogenase: CP980_00250; S-(hydroxymethyl)glutathione dehydrogenase / alcohol dehydrogenase: CP980_23395, CP980_26230.
  D-Fructose 1-phosphate <=> Glycerone phosphate. D-Fructose 1-phosphate <=> Glycerone phosphate + D-Glyceraldehyde (R02568, EC 4.1.2.13). Catalysed by fructose-bisphosphate aldolase, class II: CP980_16065, CP980_29750.
  alpha-D-Glucose <=> beta-D-Glucose (R01602, EC 5.1.3.3). Catalysed by aldose 1-epimerase: CP980_16075, CP980_29650.
  beta-D-Glucose <=> D-Glucono-1,5-lactone. beta-D-Glucose + NAD+ <=> D-Glucono-1,5-lactone + NADH + H+ (R01520, EC 1.1.1.47). Catalysed by glucose 1-dehydrogenase: CP980_29645.
  D-Glucono-1,5-lactone <=> D-Gluconic acid. D-Glucono-1,5-lactone + H2O <=> D-Gluconic acid (R01519, EC 3.1.1.17). Catalysed by gluconolactonase: CP980_07840.
  beta-D-Glucose <=> D-Glucono-1,5-lactone. beta-D-Glucose + NADP+ <=> D-Glucono-1,5-lactone + NADPH + H+ (R01521, EC 1.1.1.47). Catalysed by glucose 1-dehydrogenase: CP980_29645.
  beta-D-Glucose <=> beta-D-Glucose 6-phosphate. ATP + beta-D-Glucose <=> ADP + beta-D-Glucose 6-phosphate (R01600, EC 2.7.1.2). Catalysed by glucokinase: CP980_08690, CP980_18640, CP980_24205.
  beta-D-Glucose <=> beta-D-Glucose 6-phosphate. Polyphosphate + beta-D-Glucose <=> Polyphosphate + beta-D-Glucose 6-phosphate (R02187, EC 2.7.1.63). Catalysed by polyphosphate glucokinase: CP980_12270.
  alpha-D-Glucose <=> alpha-D-Glucose 6-phosphate. ATP + alpha-D-Glucose <=> ADP + alpha-D-Glucose 6-phosphate (R01786, EC 2.7.1.2). Catalysed by glucokinase: CP980_08690, CP980_18640, CP980_24205.
  alpha-D-Glucose <=> alpha-D-Glucose 6-phosphate. Polyphosphate + alpha-D-Glucose <=> Polyphosphate + alpha-D-Glucose 6-phosphate (R02189, EC 2.7.1.63). Catalysed by polyphosphate glucokinase: CP980_12270.
  D-Glucose 1-phosphate <=> alpha-D-Glucose 6-phosphate (R00959, EC 5.4.2.2). Catalysed by phosphoglucomutase: CP980_02155.
  Butanoyl-CoA <=> Crotonoyl-CoA. Butanoyl-CoA + NAD+ <=> Crotonoyl-CoA + NADH + H+ (R01171, EC 1.3.1.44). Catalysed by enoyl-[acyl-carrier protein] reductase / trans-2-enoyl-CoA reductase (NAD+): fabV (CP980_31775).
  Butanoyl-CoA <=> Crotonoyl-CoA. Butanoyl-CoA + NADP+ <=> Crotonoyl-CoA + NADPH + H+ (R09738, EC 1.3.1.86). Catalysed by crotonyl-CoA reductase: ccrA (CP980_06480).
  myo-Inositol <=> 2,4,6/3,5-Pentahydroxycyclohexanone. myo-Inositol + NAD+ <=> 2,4,6/3,5-Pentahydroxycyclohexanone + NADH + H+ (R01183, EC 1.1.1.18). Catalysed by myo-inositol 2-dehydrogenase / D-chiro-inositol 1-dehydrogenase: CP980_06755, CP980_21735.
  2,4,6/3,5-Pentahydroxycyclohexanone <=> 3D-3,5/4-Trihydroxycyclohexane-1,2-dione. 2,4,6/3,5-Pentahydroxycyclohexanone <=> 3D-3,5/4-Trihydroxycyclohexane-1,2-dione + H2O (R02782, EC 4.2.1.44). Catalysed by inosose dehydratase: CP980_21740.
  3D-3,5/4-Trihydroxycyclohexane-1,2-dione <=> 5-Deoxy-D-glucuronate. 3D-3,5/4-Trihydroxycyclohexane-1,2-dione + H2O <=> 5-Deoxy-D-glucuronate (R08603, EC 3.7.1.22). Catalysed by 3D-(3,5/4)-trihydroxycyclohexane-1,2-dione acylhydrolase (decyclizing): iolD (CP980_21755).
  5-Deoxy-D-glucuronate <=> 2-Deoxy-5-keto-D-gluconic acid (R08503, EC 5.3.1.30). Catalysed by 5-deoxy-glucuronate isomerase: iolB (CP980_21750).
  2-Deoxy-5-keto-D-gluconic acid <=> 2-Deoxy-5-keto-D-gluconic acid 6-phosphate. 2-Deoxy-5-keto-D-gluconic acid + ATP <=> 2-Deoxy-5-keto-D-gluconic acid 6-phosphate + ADP (R05661, EC 2.7.1.92). Catalysed by 5-dehydro-2-deoxygluconokinase: iolC (CP980_21745).
  Benzoyl phosphate <=> Benzoate. Benzoyl phosphate + H2O <=> Benzoate + Orthophosphate (R01421, EC 3.6.1.7). Catalysed by acylphosphatase: CP980_09560.
  Cholesterol <=> Cholest-4-en-3-one. Cholesterol + Oxygen <=> Cholest-4-en-3-one + Hydrogen peroxide (R01459, EC 1.1.3.6). Catalysed by cholesterol oxidase: CP980_03755, CP980_13465, CP980_24165.
  Cholest-4-en-3-one <=> Delta4-Dafachronic acid. Cholest-4-en-3-one + 6 Reduced ferredoxin + 6 H+ + 3 Oxygen <=> Delta4-Dafachronic acid + 6 Oxidized ferredoxin + 4 H2O (R11357, EC 1.14.15.29). Catalysed by cholest-4-en-3-one 26-monooxygenase: CP980_23215.
  Delta4-Dafachronic acid <=> (25S)-3-Oxocholest-4-en-26-oyl-CoA. ATP + Delta4-Dafachronic acid + CoA <=> AMP + Diphosphate + (25S)-3-Oxocholest-4-en-26-oyl-CoA (R10770, EC 6.2.1.42). Catalysed by 3-oxocholest-4-en-26-oate---CoA ligase: CP980_29910.
  (25S)-3-Oxocholest-4-en-26-oyl-CoA <=> 3-Oxocholest-4,24-dien-26-oyl-CoA. (25S)-3-Oxocholest-4-en-26-oyl-CoA + Acceptor <=> 3-Oxocholest-4,24-dien-26-oyl-CoA + Reduced acceptor (R13463, EC 1.3.99.-). Catalysed by 3-oxocholest-4-en-26-oyl-CoA dehydrogenase alpha subunit: CP980_17445, CP980_29760; 3-oxocholest-4-en-26-oyl-CoA dehydrogenase beta subunit: CP980_16745, CP980_17455.
  (25R)-3-Oxocholest-4-en-26-oate <=> (25R)-3-Oxocholest-4-en-26-oyl-CoA. (25R)-3-Oxocholest-4-en-26-oate + ATP + CoA <=> (25R)-3-Oxocholest-4-en-26-oyl-CoA + AMP + Diphosphate (R13461, EC 6.2.1.42). Catalysed by 3-oxocholest-4-en-26-oate---CoA ligase: CP980_29910.
  Pyridoxine <=> Pyridoxal. Pyridoxine + NADP+ <=> Pyridoxal + NADPH + H+ (R01708, EC 1.1.1.65). Catalysed by pyridoxine 4-dehydrogenase: CP980_03910, CP980_07320.
  Pyridoxamine <=> Pyridoxal. Pyridoxamine + H2O + Oxygen <=> Pyridoxal + Ammonia + Hydrogen peroxide (R01710, EC 1.4.3.5). Catalysed by pyridoxamine 5'-phosphate oxidase: CP980_04865, pdxH (CP980_19030), CP980_19220.
  Pyridoxine <=> Pyridoxal. Pyridoxine + Oxygen <=> Pyridoxal + Hydrogen peroxide (R01711, EC 1.4.3.5). Catalysed by pyridoxamine 5'-phosphate oxidase: CP980_04865, pdxH, CP980_19220.
  L-Homoserine <=> O-Phospho-L-homoserine. ATP + L-Homoserine <=> ADP + O-Phospho-L-homoserine (R01771, EC 2.7.1.39). Catalysed by homoserine kinase: CP980_10725.
  O-Phospho-L-homoserine <=> L-Threonine. O-Phospho-L-homoserine + H2O <=> L-Threonine + Orthophosphate (R01466, EC 4.2.3.1). Catalysed by threonine synthase: CP980_10730, CP980_12185, CP980_18670.
  L-Threonine <=> Glycine. L-Threonine <=> Glycine + Acetaldehyde (R00751, EC 4.1.2.48). Catalysed by threonine aldolase: CP980_29295.
  L-Homoserine <=> L-Aspartate 4-semialdehyde. L-Homoserine + NAD+ <=> L-Aspartate 4-semialdehyde + NADH + H+ (R01773, EC 1.1.1.3). Catalysed by homoserine dehydrogenase: CP980_10735.
  L-Homoserine <=> L-Aspartate 4-semialdehyde. L-Homoserine + NADP+ <=> L-Aspartate 4-semialdehyde + NADPH + H+ (R01775, EC 1.1.1.3). Catalysed by homoserine dehydrogenase: CP980_10735.
  L-Homoserine <=> O-Succinyl-L-homoserine. Succinyl-CoA + L-Homoserine <=> CoA + O-Succinyl-L-homoserine (R01777, EC 2.3.1.46). Catalysed by homoserine O-acetyltransferase/O-succinyltransferase: CP980_33010.
  Androstenedione <=> Androsta-1,4-diene-3,17-dione. Androstenedione + Acceptor <=> Androsta-1,4-diene-3,17-dione + Reduced acceptor (R09884, EC 1.3.99.4). Catalysed by 3-oxosteroid 1-dehydrogenase: CP980_29965.
  3-[(3aS,4S,7aS)-7a-Methyl-1,5-dioxo-octahydro-1H-inden-4-yl]propanoate <=> 3-[(3aS,4S,7aS)-7a-Methyl-1,5-dioxo-octahydro-1H-inden-4-yl]propanoyl-CoA. ATP + 3-[(3aS,4S,7aS)-7a-Methyl-1,5-dioxo-octahydro-1H-inden-4-yl]propanoate + CoA <=> AMP + Diphosphate + 3-[(3aS,4S,7aS)-7a-Methyl-1,5-dioxo-octahydro-1H-inden-4-yl]propanoyl-CoA (R10769, EC 6.2.1.41). Catalysed by HIP---CoA ligase: CP980_19310.
  3-[(3aS,4S,7aS)-7a-Methyl-1,5-dioxo-octahydro-1H-inden-4-yl]propanoyl-CoA <=> 3-[(3aS,4S,5R,7aS)-5-Hydroxy-7a-methyl-1-oxooctahydro-1H-inden-4-yl]propanoyl-CoA (R13475, EC 1.1.-.-). Catalysed by hydroxylacyl dehydrogenase: CP980_24820.
  L-Rhamnose <=> L-Rhamnulose (R02437, EC 5.3.1.14). Catalysed by L-rhamnose isomerase / sugar isomerase: rhaI (CP980_03215).
  L-Rhamnulose <=> L-Rhamnulose 1-phosphate. ATP + L-Rhamnulose <=> ADP + L-Rhamnulose 1-phosphate (R03014, EC 2.7.1.5). Catalysed by rhamnulokinase: CP980_03205.
  epsilon-Caprolactone <=> 6-Hydroxyhexanoic acid. epsilon-Caprolactone + H2O <=> 6-Hydroxyhexanoic acid (R03751, EC 3.1.1.17). Catalysed by gluconolactonase: CP980_07840.
  N-Succinyl-LL-2,6-diaminoheptanedioate <=> LL-2,6-Diaminoheptanedioate. N-Succinyl-LL-2,6-diaminoheptanedioate + H2O <=> Succinate + LL-2,6-Diaminoheptanedioate (R02734, EC 3.5.1.18). Catalysed by succinyl-diaminopimelate desuccinylase: CP980_11960.
  LL-2,6-Diaminoheptanedioate <=> meso-2,6-Diaminoheptanedioate (R02735, EC 5.1.1.7). Catalysed by diaminopimelate epimerase: CP980_08650.
  meso-2,6-Diaminoheptanedioate <=> L-Lysine. meso-2,6-Diaminoheptanedioate <=> L-Lysine + CO2 (R00451, EC 4.1.1.20). Catalysed by diaminopimelate decarboxylase: lysA (CP980_02255), CP980_02890, lysA (CP980_10740), CP980_20360.
  2-Carboxy-2,5-dihydro-5-oxofuran-2-acetate <=> 2-Oxo-2,3-dihydrofuran-5-acetate. 2-Carboxy-2,5-dihydro-5-oxofuran-2-acetate <=> 2-Oxo-2,3-dihydrofuran-5-acetate + CO2 (R03470, EC 4.1.1.44). Catalysed by 4-carboxymuconolactone decarboxylase: CP980_10995.
  D-Allose 6-phosphate <=> D-Allulose 6-phosphate (R09030, EC 5.3.1.6). Catalysed by ribose 5-phosphate isomerase B: CP980_22075.
  3-Hydroxy-3-(4-methylpent-3-en-1-yl)glutaryl-CoA <=> 7-Methyl-3-oxo-6-octenoyl-CoA. 3-Hydroxy-3-(4-methylpent-3-en-1-yl)glutaryl-CoA <=> 7-Methyl-3-oxo-6-octenoyl-CoA + Acetate (R08090, EC 4.1.3.4). Catalysed by hydroxymethylglutaryl-CoA lyase: CP980_21590.
  7-Methyl-3-oxo-6-octenoyl-CoA <=> 5-Methylhex-4-enoyl-CoA + Acetyl-CoA. 7-Methyl-3-oxo-6-octenoyl-CoA + CoA <=> 5-Methylhex-4-enoyl-CoA + Acetyl-CoA (R08091, EC 2.3.1.16). Catalysed by acetyl-CoA acyltransferase: CP980_23220, CP980_24830, CP980_07670, CP980_23360.
  (2E)-5-Methylhexa-2,4-dienoyl-CoA <=> 3-Hydroxy-5-methylhex-4-enoyl-CoA. (2E)-5-Methylhexa-2,4-dienoyl-CoA + H2O <=> 3-Hydroxy-5-methylhex-4-enoyl-CoA (R08093, EC 4.2.1.17). Catalysed by enoyl-CoA hydratase: CP980_10195, CP980_32620; 3-hydroxyacyl-CoA dehydrogenase / enoyl-CoA hydratase / 3-hydroxybutyryl-CoA epimerase: CP980_06025.
  3-Hydroxy-5-methylhex-4-enoyl-CoA <=> 5-Methyl-3-oxo-4-hexenoyl-CoA. 3-Hydroxy-5-methylhex-4-enoyl-CoA + NAD+ <=> 5-Methyl-3-oxo-4-hexenoyl-CoA + NADH + H+ (R08094, EC 1.1.1.35). Catalysed by 3-hydroxyacyl-CoA dehydrogenase / enoyl-CoA hydratase / 3-hydroxybutyryl-CoA epimerase: CP980_06025.
  5-Methyl-3-oxo-4-hexenoyl-CoA <=> 3-Methylcrotonyl-CoA. 5-Methyl-3-oxo-4-hexenoyl-CoA + CoA <=> 3-Methylcrotonyl-CoA + Acetyl-CoA (R08095, EC 2.3.1.16). Catalysed by acetyl-CoA acyltransferase: CP980_23220, CP980_24830, CP980_07670, CP980_23360.
  4-Hydroxyphenylglyoxylate <=> 4-Hydroxybenzaldehyde. 4-Hydroxyphenylglyoxylate <=> 4-Hydroxybenzaldehyde + CO2 (R02672, EC 4.1.1.7). Catalysed by benzoylformate decarboxylase: CP980_02215, CP980_27485.
  O-Phospho-L-serine <=> 3-Phosphonooxypyruvate. O-Phospho-L-serine + 2-Oxoglutarate <=> 3-Phosphonooxypyruvate + L-Glutamate (R04173, EC 2.6.1.52). Catalysed by phosphoserine aminotransferase: serC (CP980_18970).
  2,3,4,5-Tetrahydrodipicolinate <=> (2S,4S)-4-Hydroxy-2,3,4,5-tetrahydrodipicolinate. 2,3,4,5-Tetrahydrodipicolinate + NAD+ + H2O <=> (2S,4S)-4-Hydroxy-2,3,4,5-tetrahydrodipicolinate + NADH + H+ (R04198, EC 1.17.1.8). Catalysed by 4-hydroxy-tetrahydrodipicolinate reductase: CP980_08935.
  2,3,4,5-Tetrahydrodipicolinate <=> (2S,4S)-4-Hydroxy-2,3,4,5-tetrahydrodipicolinate. 2,3,4,5-Tetrahydrodipicolinate + NADP+ + H2O <=> (2S,4S)-4-Hydroxy-2,3,4,5-tetrahydrodipicolinate + NADPH + H+ (R04199, EC 1.17.1.8). Catalysed by 4-hydroxy-tetrahydrodipicolinate reductase: CP980_08935.
  2,3,4,5-Tetrahydrodipicolinate <=> N-Succinyl-2-L-amino-6-oxoheptanedioate. Succinyl-CoA + 2,3,4,5-Tetrahydrodipicolinate + H2O <=> CoA + N-Succinyl-2-L-amino-6-oxoheptanedioate (R04365, EC 2.3.1.117). Catalysed by 2,3,4,5-tetrahydropyridine-2,6-dicarboxylate N-succinyltransferase: dapD (CP980_25390).
  N-Succinyl-LL-2,6-diaminoheptanedioate <=> N-Succinyl-2-L-amino-6-oxoheptanedioate. N-Succinyl-LL-2,6-diaminoheptanedioate + 2-Oxoglutarate <=> N-Succinyl-2-L-amino-6-oxoheptanedioate + L-Glutamate (R04475, EC 2.6.1.17). Catalysed by acetylornithine/N-succinyldiaminopimelate aminotransferase: CP980_26835; N-succinyldiaminopimelate aminotransferase: dapC (CP980_16100).
  Parathion <=> Paraoxon. Parathion + [Reduced NADPH---hemoprotein reductase] + Oxygen <=> Paraoxon + [Oxidized NADPH---hemoprotein reductase] + Sulfur + H2O (R05259, EC 1.14.14.1). Catalysed by cytochrome P450 / NADPH-cytochrome P450 reductase: CP980_01210.
  Chloroacetaldehyde <=> Chloroacetic acid. Chloroacetaldehyde + NAD+ + H2O <=> Chloroacetic acid + NADH + H+ (R05286, EC 1.2.1.3). Catalysed by aldehyde dehydrogenase (NAD+): CP980_12950, CP980_15485, CP980_23260, CP980_26225, CP980_27560.
  trans-3-Chloro-2-propene-1-ol <=> trans-3-Chloroallyl aldehyde. trans-3-Chloro-2-propene-1-ol + NAD+ <=> trans-3-Chloroallyl aldehyde + NADH + H+ (R05233, EC 1.1.1.1). Catalysed by alcohol dehydrogenase: CP980_00250; S-(hydroxymethyl)glutathione dehydrogenase / alcohol dehydrogenase: CP980_23395, CP980_26230.
  trans-3-Chloroallyl aldehyde <=> trans-3-Chloroacrylic acid. trans-3-Chloroallyl aldehyde + H2O <=> trans-3-Chloroacrylic acid + 2 H+ (R05237, EC 1.2.1.3). Catalysed by aldehyde dehydrogenase (NAD+): CP980_12950, CP980_15485, CP980_23260, CP980_26225, CP980_27560.
  cis-3-Chloro-2-propene-1-ol <=> cis-3-Chloroallyl aldehyde. cis-3-Chloro-2-propene-1-ol + NAD+ <=> cis-3-Chloroallyl aldehyde + NADH + H+ (R05234, EC 1.1.1.1). Catalysed by alcohol dehydrogenase: CP980_00250; S-(hydroxymethyl)glutathione dehydrogenase / alcohol dehydrogenase: CP980_23395, CP980_26230.
  cis-3-Chloroallyl aldehyde <=> cis-3-Chloroacrylic acid. cis-3-Chloroallyl aldehyde + H2O <=> cis-3-Chloroacrylic acid + 2 H+ (R05238, EC 1.2.1.3). Catalysed by aldehyde dehydrogenase (NAD+): CP980_12950, CP980_15485, CP980_23260, CP980_26225, CP980_27560.
  Benzoylacetyl-CoA <=> Benzoyl-CoA. Benzoylacetyl-CoA + CoA <=> Benzoyl-CoA + Acetyl-CoA (R05506, EC 2.3.1.16). Catalysed by acetyl-CoA acyltransferase: CP980_23220, CP980_24830, CP980_07670, CP980_23360.
  Phenylpropanoate <=> cis-3-(Carboxy-ethyl)-3,5-cyclo-hexadiene-1,2-diol. Phenylpropanoate + Oxygen + NADH + H+ <=> cis-3-(Carboxy-ethyl)-3,5-cyclo-hexadiene-1,2-diol + NAD+ (R06782, EC 1.14.12.19). Catalysed by 3-phenylpropionate/trans-cinnamate dioxygenase ferredoxin reductase component: CP980_22750, CP980_24305; 3-phenylpropionate/trans-cinnamate dioxygenase ferredoxin component: CP980_25350.
  1-Hydroxymethylnaphthalene <=> 1-Naphthaldehyde. 1-Hydroxymethylnaphthalene + NAD+ <=> 1-Naphthaldehyde + NADH + H+ (R06917, EC 1.1.1.1). Catalysed by alcohol dehydrogenase: CP980_00250; S-(hydroxymethyl)glutathione dehydrogenase / alcohol dehydrogenase: CP980_23395, CP980_26230.
  (2-Naphthyl)methanol <=> 2-Naphthaldehyde. (2-Naphthyl)methanol + NAD+ <=> 2-Naphthaldehyde + NADH + H+ (R06927, EC 1.1.1.1). Catalysed by alcohol dehydrogenase: CP980_00250; S-(hydroxymethyl)glutathione dehydrogenase / alcohol dehydrogenase: CP980_23395, CP980_26230.
  2-Phenylacetamide <=> Phenylacetic acid. 2-Phenylacetamide + H2O <=> Phenylacetic acid + Ammonia (R02540, EC 3.5.1.4). Catalysed by amidase: CP980_00795, CP980_05035.
  Phenylacetonitrile <=> Phenylacetic acid. Phenylacetonitrile + 2 H2O <=> Phenylacetic acid + Ammonia (R07855, EC 3.5.5.1). Catalysed by nitrilase: CP980_30480.
  alpha-Oxo-benzeneacetic acid <=> Benzaldehyde. alpha-Oxo-benzeneacetic acid <=> Benzaldehyde + CO2 (R01764, EC 4.1.1.7). Catalysed by benzoylformate decarboxylase: CP980_02215, CP980_27485.
  Benzonitrile <=> Benzoate. Benzonitrile + 2 H2O <=> Benzoate + Ammonia (R05591, EC 3.5.5.1). Catalysed by nitrilase: CP980_30480.
  Benzamide <=> Benzoate. Benzamide + H2O <=> Benzoate + Ammonia (R05590, EC 3.5.1.4). Catalysed by amidase: CP980_00795, CP980_05035.
  Trinitrotoluene <=> 4-Hydroxylamino-2,6-dinitrotoluene. Trinitrotoluene + 2 NADPH + 2 H+ <=> 4-Hydroxylamino-2,6-dinitrotoluene + 2 NADP+ + H2O (R08014, EC 1.-.-.-). Catalysed by N-ethylmaleimide reductase: CP980_05070, CP980_34085.
  2,4-Diamino-6-nitrotoluene <=> 2,4-Diamino-6-hydroxylaminotoluene (R08034, EC 1.12.99.6). Catalysed by hydrogenase large subunit: CP980_02405; hydrogenase small subunit: CP980_02410.
  Trinitrotoluene <=> 4-Hydroxylamino-2,6-dinitrotoluene. Trinitrotoluene + 2 NADH + 2 H+ <=> 4-Hydroxylamino-2,6-dinitrotoluene + 2 NAD+ + H2O (R08017, EC 1.-.-.-). Catalysed by N-ethylmaleimide reductase: CP980_05070, CP980_34085.
  Trinitrotoluene <=> 2-Hydroxylamino-4,6-dinitrotoluene. Trinitrotoluene + 2 NADH + 2 H+ <=> 2-Hydroxylamino-4,6-dinitrotoluene + 2 NAD+ + H2O (R08042, EC 1.-.-.-). Catalysed by N-ethylmaleimide reductase: CP980_05070, CP980_34085.
  1D-chiro-Inositol <=> 1-Keto-D-chiro-inositol. 1D-chiro-Inositol + NAD+ <=> 1-Keto-D-chiro-inositol + NADH + H+ (R09951, EC 1.1.1.369). Catalysed by myo-inositol 2-dehydrogenase / D-chiro-inositol 1-dehydrogenase: CP980_06755, CP980_21735.
  Methanesulfonic acid <=> Sulfite. Methanesulfonic acid + Reduced FMN + Oxygen <=> FMN + Sulfite + H2O + Formaldehyde (R10206, EC 1.14.14.34, 1.14.14.5). Catalysed by FMN reductase: ssuE (CP980_08035), CP980_29015.
  2-Aminoethylphosphonate <=> Phosphonoacetaldehyde. 2-Aminoethylphosphonate + Oxygen + H2O <=> Phosphonoacetaldehyde + Ammonia + Hydrogen peroxide (R13389, EC 1.5.3.27). Catalysed by 2-(methylaminoethyl)phosphonate oxidase: CP980_21285.
  3,24-Dioxocholest-4-en-26-oyl-CoA <=> 3-Oxochol-4-en-24-oyl-CoA. 3,24-Dioxocholest-4-en-26-oyl-CoA + CoA <=> 3-Oxochol-4-en-24-oyl-CoA + Propanoyl-CoA (R13467, EC 2.3.1.16). Catalysed by acetyl-CoA acyltransferase: CP980_23220, CP980_24830, CP980_07670, CP980_23360.
  (22S)-Hydroxy-3-oxochol-4-en-24-oyl-CoA <=> 3,22-Dioxochol-4-en-24-oyl-CoA. (22S)-Hydroxy-3-oxochol-4-en-24-oyl-CoA + NAD+ <=> 3,22-Dioxochol-4-en-24-oyl-CoA + NADH + H+ (R13470, EC 1.1.1.-). Catalysed by (22S)-hydroxy-3-oxochol-4-en-24-oyl-CoA dehydrogenase: CP980_23400.
  3,22-Dioxochol-4-en-24-oyl-CoA <=> 3-Oxopregnene-20-carboxyl-CoA. 3,22-Dioxochol-4-en-24-oyl-CoA + CoA <=> 3-Oxopregnene-20-carboxyl-CoA + Acetyl-CoA (R13471, EC 2.3.1.16). Catalysed by acetyl-CoA acyltransferase: CP980_23220, CP980_24830, CP980_07670, CP980_23360.
  3-Oxo-4,17-pregnadiene-20-carboxyl-CoA <=> 17-Hydroxy-3-oxo-4-pregnene-20-carboxyl-CoA. 3-Oxo-4,17-pregnadiene-20-carboxyl-CoA + H2O <=> 17-Hydroxy-3-oxo-4-pregnene-20-carboxyl-CoA (R13473, EC 4.2.1.-). Catalysed by 3-oxo-4,17-pregnadiene-20-carboxyl-CoA hydratase alpha subunit: CP980_17450; 3-oxo-4,17-pregnadiene-20-carboxyl-CoA hydratase beta subunit: CP980_17460.
  17-Hydroxy-3-oxo-4-pregnene-20-carboxyl-CoA <=> Androstenedione. 17-Hydroxy-3-oxo-4-pregnene-20-carboxyl-CoA <=> Androstenedione + Propanoyl-CoA (R13474, EC 4.1.3.-). Catalysed by 17-hydroxy-3-oxo-4-pregnene-20-carboxyl-CoA lyase: CP980_17465.
  (2E)-3-[(3aS,4S,5R,7aS)-5-Hydroxy-7a-methyl-1-oxooctahydro-1H-inden-4-yl]prop-2-enoyl-CoA <=> 3-[(3aS,4S,5R,7aS)-5-Hydroxy-7a-methyl-1-oxooctahydro-1H-inden-4-yl]-3-hydroxypropanoyl-CoA. (2E)-3-[(3aS,4S,5R,7aS)-5-Hydroxy-7a-methyl-1-oxooctahydro-1H-inden-4-yl]prop-2-enoyl-CoA + H2O <=> 3-[(3aS,4S,5R,7aS)-5-Hydroxy-7a-methyl-1-oxooctahydro-1H-inden-4-yl]-3-hydroxypropanoyl-CoA (R13477, EC 4.2.1.-). Catalysed by enoyl-CoA hydratase: CP980_26255.
  3-[(3aS,4S,5R,7aS)-5-Hydroxy-7a-methyl-1-oxooctahydro-1H-inden-4-yl]-3-oxopropanoyl-CoA <=> (3aS,4S,5R,7aS)-5-Hydroxy-7a-methyl-1-oxooctahydro-1H-indene-4-carboxyl-CoA + Acetyl-CoA. 3-[(3aS,4S,5R,7aS)-5-Hydroxy-7a-methyl-1-oxooctahydro-1H-inden-4-yl]-3-oxopropanoyl-CoA + CoA <=> (3aS,4S,5R,7aS)-5-Hydroxy-7a-methyl-1-oxooctahydro-1H-indene-4-carboxyl-CoA + Acetyl-CoA (R13479, EC 2.3.1.16). Catalysed by acetyl-CoA acyltransferase: CP980_23220, CP980_24830, CP980_07670, CP980_23360.
  (3aS,4S,5R,7aS)-5-Hydroxy-7a-methyl-1-oxooctahydro-1H-indene-4-carboxyl-CoA <=> (7aS)-7a-Methyl-1,5-dioxo-2,3,5,6,7,7a-hexahydro-1H-indene-4-carboxyl-CoA (R13480). Catalysed by hydroxylacyl dehydrogenase: CP980_24820; acyl-CoA dehydrogenase: CP980_24850.
  (3R)-2-(2-carboxyethyl)-3-methyl-6-oxocyclohex-1-ene-1-carboxyl-CoA <=> 9-Carboxy-6-methyl-3,7-dioxononanoyl-CoA. (3R)-2-(2-carboxyethyl)-3-methyl-6-oxocyclohex-1-ene-1-carboxyl-CoA + H2O <=> 9-Carboxy-6-methyl-3,7-dioxononanoyl-CoA (R13482, EC 4.1.-.-). Catalysed by COCHEA-CoA hydrolase beta subunit: CP980_24855.
  9-Carboxy-6-methyl-3,7-dioxononanoyl-CoA <=> 7-Carboxy-4-methyl-5-oxoheptanoyl-CoA. 9-Carboxy-6-methyl-3,7-dioxononanoyl-CoA + CoA <=> 7-Carboxy-4-methyl-5-oxoheptanoyl-CoA + Acetyl-CoA (R13483, EC 2.3.1.16). Catalysed by acetyl-CoA acyltransferase: CP980_23220, CP980_24830, CP980_07670, CP980_23360.

## Other genes on the map
  CP980_06045: CoA transferase [K01796; EC 5.1.99.4]
  CP980_23390: 3-alpha,7-alpha, 12-alpha-trihydroxy-5-beta-cholest-24-enoyl-CoA hydratase [K28218; EC 4.2.1.-]
  CP980_19165: acyl-CoA dehydrogenase [K28222; EC 1.3.99.-]
  CP980_24875: SDR family NAD(P)-dependent oxidoreductase [K28225; EC 1.1.-.-]
  CP980_24865: enoyl-CoA hydratase family protein [K28227; EC 4.1.-.-]
  CP980_24815: acyl-CoA dehydrogenase [K28230; EC 1.3.99.-]
  CP980_24810: acyl-CoA dehydrogenase [K28231; EC 1.3.99.-]

## Modules complete in this genome
  Pentose phosphate pathway (Pentose phosphate cycle) (M00004)
  Pentose phosphate pathway, oxidative phase, glucose-6P => ribulose-5P (M00006)
  Pentose phosphate pathway, non-oxidative phase, fructose-6P => ribose-5P (M00007)
  Assimilatory sulfate reduction, sulfate => H2S (M00176)
  Phosphate acetyltransferase-acetate kinase pathway, acetyl-CoA => acetate (M00579)
  CAM (Crassulacean acid metabolism), dark (M00168)

## Related pathways
  Glycolysis / Gluconeogenesis; Citrate cycle (TCA cycle); Pentose phosphate pathway; Fructose and mannose metabolism; Ascorbate and aldarate metabolism; Purine metabolism; Glycine, serine and threonine metabolism; Lysine biosynthesis; Lysine degradation; Tyrosine metabolism; Phenylalanine metabolism; Chlorocyclohexane and chlorobenzene degradation; Benzoate degradation; Fluorobenzoate degradation; Inositol phosphate metabolism; Pyruvate metabolism; Xylene degradation; Toluene degradation; Chloroalkane and chloroalkene degradation; Naphthalene degradation; Aminobenzoate degradation; Glyoxylate and dicarboxylate metabolism; Nitrotoluene degradation; Styrene degradation; Methane metabolism; Carbon fixation by Calvin cycle; Other carbon fixation pathways; Vitamin B6 metabolism; Nicotinate and nicotinamide metabolism; Limonene degradation; Pinene, camphor and geraniol degradation; Nitrogen metabolism; Sulfur metabolism; Caprolactam degradation; Steroid degradation
